One subsystem of AGORA2 Escherichia coli TW14425, a genome-scale metabolic model of Escherichia coli TW14425, version 2.01: 27 reactions and 22 genes.

reaction | equation | compartment | EC | gene rule | PMID
5-dehydro-D-gluconate reductase | 5-Dehydro-D-gluconate + H+ + NADPH <-> D-gluconate + NADP+ | cytosol | 1.1.1.69 | - | -
gluconokinase | ATP + D-gluconate -> 6-Phospho-D-gluconate + ADP + H+ | cytosol | 2.7.1.12 | TW14425_RS0106850 | -
6-phosphogluconate dehydratase | 6-Phospho-D-gluconate -> 2-Dehydro-3-deoxy-D-gluconate 6-phosphate + H2O | cytosol | 4.2.1.12 | 913087.3.3955_2.peg | -
2-dehydro-3-deoxy-phosphogluconate aldolase | 2-Dehydro-3-deoxy-D-gluconate 6-phosphate -> Glyceraldehyde 3-phosphate + Pyruvate | cytosol | 4.1.2.14 | - | -
2-Deoxy-D-ribose-5-phosphate acetaldehyde-lyase | 2-deoxy-D-ribose 5-phosphate(2-) <-> Acetaldehyde + Glyceraldehyde 3-phosphate | cytosol | 4.1.2.4 | TW14425_RS0111490 | -
Transaldolase | Glyceraldehyde 3-phosphate + Sedoheptulose 7-phosphate <-> D-Erythrose 4-phosphate + D-Fructose 6-phosphate | cytosol | 2.2.1.2 | 913087.3.1133_41.peg or 913087.3.2278_41.peg | -
Sedoheptulose 1,7-bisphosphate D-glyceraldehyde-3-phosphate-lyase | Sedoheptulose 1,7-bisphosphate <-> Dihydroxyacetone phosphate + D-Erythrose 4-phosphate | cytosol | 4.1.2.13 | (TW14425_RS0118700 or TW14425_RS1000000133380) or TW14425_RS0120110 | -
Transketolase | D-Erythrose 4-phosphate + D-xylulose 5-phosphate(2-) <-> D-Fructose 6-phosphate + Glyceraldehyde 3-phosphate | cytosol | 2.2.1.1 | 913087.3.1132_42.peg or 913087.3.3795_42.peg | -
Transketolase | alpha-D-Ribose 5-phosphate + D-xylulose 5-phosphate(2-) <-> Glyceraldehyde 3-phosphate + Sedoheptulose 7-phosphate | cytosol | 2.2.1.1 | 913087.3.1132_42.peg or 913087.3.3795_42.peg | -
ATPSedoheptulose 7-phosphate 1-phosphotransferase | ATP + Sedoheptulose 7-phosphate -> ADP + H+ + Sedoheptulose 1,7-bisphosphate | cytosol | 2.7.1.11 | TW14425_RS0100710 | -
Phosphogluconate Dehydrogenase | 6-Phospho-D-gluconate + NADP+ -> CO2 + NADPH + D-ribulose 5-phosphate(2-) | cytosol | 1.1.1.351, 1.1.1.44 | 913087.3.3882_18.peg | -
Ribulose 5-Phosphate 3-Epimerase | D-ribulose 5-phosphate(2-) <-> D-xylulose 5-phosphate(2-) | cytosol | 5.1.3.1 | TW14425_RS0107140 | -
Ribose-5-Phosphate Isomerase | alpha-D-Ribose 5-phosphate <-> D-ribulose 5-phosphate(2-) | cytosol | 5.3.1.6 | - | -
Deoxyribokinase | ATP + 2-deoxy-D-ribose -> 2-deoxy-D-ribose 5-phosphate(2-) + ADP + H+ | cytosol | 2.7.1.15 | TW14425_RS0115785 or TW14425_RS0110260 | -
2-Deoxy-D-Ribose 1-Phosphate 1, 5-Phosphomutase Ec:5.4.2.7 | 2-Deoxy-D-ribose 1-phosphate <-> 2-deoxy-D-ribose 5-phosphate(2-) | cytosol | 5.4.2.7 | TW14425_RS0111480 | -
glucose 6-phosphate dehydrogenase | D-Glucose 6-phosphate + NADP+ -> 6-phospho-D-glucono-1,5-lactone + H+ + NADPH | cytosol | - | TW14425_RS0119600 | -
6-Phosphogluconolactonase | 6-phospho-D-glucono-1,5-lactone + H2O -> 6-Phospho-D-gluconate + H+ | cytosol | 3.1.1.31 | 913087.3.50_32.peg | -
Glucose dehydrogenase (ubiquinone-8 as acceptor), periplasmatic | D-glucose [periplasm] + H2O [periplasm] + Ubiquinone-8 [cytosol] -> D-gluconate [periplasm] + H+ [periplasm] + Ubiquinol-8 [cytosol] | several | - | - | -
beta-D-Glucose:quinone 1-oxoreductase (menaquinone) | beta D-glucose + Menaquinone 8 <-> Gluconolactone + Menaquinol 8 | cytosol | - | 913087.3.2162_17.peg | -
beta-D-Glucose:quinone 1-oxoreductase (ubiquinone), irreversible | beta D-glucose + Ubiquinone-8 -> Gluconolactone + Ubiquinol-8 | cytosol | - | 913087.3.2162_17.peg | -
L-idonate 5-dehydrogenase | 5-Dehydro-D-gluconate + H+ + NADH <-> L-Idonate + NAD+ | cytosol | 1.1.1.264 | - | -
Phosphopentomutase | alpha-D-Ribose 1-phosphate <-> alpha-D-Ribose 5-phosphate | cytosol | 5.4.2.-, 5.4.2.2, 5.4.2.7 | TW14425_RS0111480 | -
Phosphoribosylpyrophosphate Synthetase | ATP + alpha-D-Ribose 5-phosphate <-> AMP + H+ + 5-Phospho-alpha-D-ribose 1-diphosphate | cytosol | 2.7.6.1 | TW14425_RS0102635 | -
Ribokinase | ATP + D-ribose -> ADP + H+ + alpha-D-Ribose 5-phosphate | cytosol | 2.7.1.15 | TW14425_RS0110260 or TW14425_RS0115785 | -
D-Ribulokinase | ATP + D-ribulose -> ADP + H+ + D-ribulose 5-phosphate(2-) | cytosol | 2.7.1.47 | TW14425_RS0111085 | -
L-ribulokinase (L-ribulose) | ATP + L-Ribulose -> ADP + H+ + L-Ribulose 5-phosphate | cytosol | 2.7.1.16 | TW14425_RS0111085 | -
Xylulokinase | ATP + D-xylulose -> ADP + H+ + D-xylulose 5-phosphate(2-) | cytosol | 2.7.1.17 | TW14425_RS0117190 | -

Genes: TW14425_RS0115785, TW14425_RS0110260, TW14425_RS0111490, 913087.3.3955_2.peg, TW14425_RS0118700, TW14425_RS1000000133380, TW14425_RS0120110, TW14425_RS0119600, 913087.3.3882_18.peg, TW14425_RS0106850, 913087.3.2162_17.peg, TW14425_RS0100710, 913087.3.50_32.peg, TW14425_RS0111480, TW14425_RS0102635, TW14425_RS0111085, TW14425_RS0107140, 913087.3.1133_41.peg, 913087.3.2278_41.peg, 913087.3.1132_42.peg, 913087.3.3795_42.peg, TW14425_RS0117190

Subsystem: Pentose phosphate pathway